One subsystem of SRR9206047.asm1 (Gibbons-Lab/2021_microbiome_course_data), a genome-scale metabolic model of an organism or community that the file does not name: 41 reactions and 7 genes.
The model file names no subsystems; reactions are grouped by the subsystem or pathway that their identifiers have in BiGG, VMH, KEGG or MetaCyc, so a group may be only a fragment of its pathway.

- 1,4-alpha-D-glucan [extracellular space] -> 1,4-alpha-D-glucan [periplasm]. 1,4-alpha-D-glucan transport via diffusion (extracellular to periplasm) irreversible (EC 2.4.1.161), no gene assigned.
- 2,5-diketo-D-gluconate [extracellular space] <-> 2,5-diketo-D-gluconate [periplasm]. 2 5 diketo D gluconate transport via diffusion  extracellular to periplasm, no gene assigned.
- 2-Dehydro-D-gluconate [extracellular space] <-> 2-Dehydro-D-gluconate [periplasm]. Ketogluconate transport via diffusion  extracellular to periplasm, no gene assigned.
- 4 Oxopentanoate [extracellular space] <-> 4 Oxopentanoate [periplasm]. 4 Oxopentanoate transport via diffusion, no gene assigned.
- Ampicillin [extracellular space] <-> Ampicillin [periplasm]. Ampicilin transport  extracellular, no gene assigned.
- L-Carnosine [extracellular space] <-> L-Carnosine [periplasm]. L Carnosine transport via diffusion  extracellular to periplasm, no gene assigned.
- Chloramphenicol [periplasm] + H+ [periplasm] -> Chloramphenicol [extracellular space] + H+ [cytosol]. Chloramphenicol transport via TolC system, encoded by k141_81_113 or (k141_173_79 and k141_33_23) or (k141_173_79 and k141_33_23 and k141_33_24).
- Carbon monoxide [extracellular space] <-> Carbon monoxide [periplasm]. Co transport via diffusion (extracellular to periplasm), spontaneous (no gene).
- Doxorubicin [periplasm] + H+ [periplasm] -> Doxorubicin [extracellular space] + H+ [cytosol]. Doxorubicin transport via TolC system, encoded by k141_173_79 and k141_33_23.
- Fe(III)dicitrate [extracellular space] + H+ [periplasm] -> Fe(III)dicitrate [periplasm] + H+ [cytosol]. Ferric-dicitrate transport via ton system (extracellular), encoded by k141_16_11.
- Fe-enterobactin [extracellular space] + H+ [periplasm] -> Fe-enterobactin [periplasm] + H+ [cytosol]. Fe-enterobactin transport via ton system (extracellular), encoded by k141_16_18.
- Fusidic acid [periplasm] + H+ [periplasm] -> Fusidic acid [extracellular space] + H+ [cytosol]. Fusidic acid transport via TolC system, encoded by k141_173_79 and k141_33_23.
- Bicarbonate [extracellular space] <-> Bicarbonate [periplasm]. Bicarbonate transport via diffusion (extracellular to periplasm), no gene assigned.
- Heptanoate [extracellular space] -> Heptanoate [periplasm]. Heptanoate transport via diffusion  extracellular to periplasm, no gene assigned.
- Maltose [extracellular space] -> Maltose [periplasm]. MaltoseMaltotriose transport via diffusion (extracellular to periplasm) irreversible, no gene assigned.
- 5-Methylcytosine [extracellular space] <-> 5-Methylcytosine [periplasm]. Cytosine transport in via diffusion, no gene assigned.
- M-Xylene [extracellular space] <-> M-Xylene [periplasm]. M xylene  outer membrane porin transport, no gene assigned.
- Nitrogen [extracellular space] <-> Nitrogen [periplasm]. Nitrogen exchange, diffusion (extra-organism to periplasm), no gene assigned.
- 10 Phenyldecanoic acid [extracellular space] -> 10 Phenyldecanoic acid [periplasm]. 1  Phenyldecanoic acid transport via diffusion  extracellular to periplasm, no gene assigned.
- 7 Phenylheptanoic acid [extracellular space] -> 7 Phenylheptanoic acid [periplasm]. 7 Phenylheptanoic acid transport via diffusion  extracellular to periplasm, no gene assigned.
- 6 Phenylhexanoic acid [extracellular space] -> 6 Phenylhexanoic acid [periplasm]. 6 Phenylhexanoic transport via diffusion  extracellular to periplasm, no gene assigned.
- 9 Phenylnonanoic acid [extracellular space] -> 9 Phenylnonanoic acid [periplasm]. 9 Phenylnonanoic acid transport via diffusion  extracellular to periplasm, no gene assigned.
- 8 Phenyloctanoic acid [extracellular space] -> 8 Phenyloctanoic acid [periplasm]. 8 Phenyloctanoic acid transport via diffusion  extracellular to periplasm, no gene assigned.
- 5 phenylvaleric acid [extracellular space] -> 5 phenylvaleric acid [periplasm]. 5 Phenylvaleric acid transport via diffusion  extracellular to periplasm, no gene assigned.
- Pentanoate [extracellular space] <-> Pentanoate [periplasm]. Pentanoate transport via diffusion (extracellular to periplasm), no gene assigned.
- P-methyltoluene [extracellular space] <-> P-methyltoluene [periplasm]. P xylene  outer membrane porin transport, no gene assigned.
- 3 Hydroxy 10 phenyldecanoic acid [periplasm] <-> 3 Hydroxy 10 phenyldecanoic acid [extracellular space]. R 3 Hydroxyphenyl acid transport diffusion C100  extracellularperiplasm, no gene assigned.
- 3 Hydroxy 5 phenylpentanoic acic [periplasm] <-> 3 Hydroxy 5 phenylpentanoic acic [extracellular space]. R 3 Hydroxyphenyl acid transport diffusion C50  extracellularperiplasm, no gene assigned.
- 3 Hydroxy 6 phenylhexanoic acid [periplasm] <-> 3 Hydroxy 6 phenylhexanoic acid [extracellular space]. R 3 Hydroxyphenyl acid transport diffusion C60  extracellularperiplasm, no gene assigned.
- 3 Hydroxy 7 phenylheptanoic acid [periplasm] <-> 3 Hydroxy 7 phenylheptanoic acid [extracellular space]. R 3 Hydroxyphenyl acid transport diffusion C70  extracellularperiplasm, no gene assigned.
- 3 Hydroxy 8 phenyloctanoic acid [periplasm] <-> 3 Hydroxy 8 phenyloctanoic acid [extracellular space]. R 3 Hydroxyphenyl acid transport diffusion C80  extracellularperiplasm, no gene assigned.
- 3 Hydroxy 9 phenylnonanoic acid [periplasm] <-> 3 Hydroxy 9 phenylnonanoic acid [extracellular space]. R 3 Hydroxyphenyl acid transport diffusion C90  extracellularperiplasm, no gene assigned.
- H+ [periplasm] + Salmochelin-S4-Fe-III [extracellular space] -> H+ [cytosol] + Salmochelin-S4-Fe-III [periplasm]. Salmochelin S4 Fe III transport via ton system extracellular, encoded by k141_16_11.
- H+ [periplasm] + Siroheme [extracellular space] -> H+ [cytosol] + Siroheme [periplasm]. Siroheme ton dependend transport system  extracellular to periplasm, encoded by k141_74_79.
- 2 4 6 Trinitrotoluene [extracellular space] -> 2 4 6 Trinitrotoluene [periplasm]. Trinitrotoluene transport via diffusion  extracellular to periplasm  irreversible, no gene assigned.
- Toluene [extracellular space] <-> Toluene [periplasm]. Toluene  outer membrane porin transport, no gene assigned.
- H+ [periplasm] + Tetracycline [periplasm] -> H+ [cytosol] + Tetracycline [extracellular space]. Tetracycline transport via TolC system, encoded by k141_81_113 or (k141_173_79 and k141_33_23) or (k141_173_79 and k141_33_23 and k141_33_24).
- Novobiocin [extracellular space] <-> Novobiocin [periplasm]. Novobiocin transport via diffusion (extracellular to periplasm), spontaneous (no gene).
- H+ [periplasm] + Novobiocin [periplasm] -> H+ [cytosol] + Novobiocin [extracellular space]. Novobiocin transport via TolC system, encoded by k141_173_79 and k141_33_23.
- Protoheme [periplasm] -> Protoheme [extracellular space]. Protoheme transport irreversible out via diffusion (periplasm to extracellular), no gene assigned.
- H+ [periplasm] + Protoheme [extracellular space] -> H+ [cytosol] + Protoheme [periplasm]. Heme ton dependend transport system  extracellular to periplasm, encoded by k141_74_79.

Subsystem: Transport, Outer Membrane